One subsystem of 2702.176 (emmamglass/Gardnerella_Pangenome), a genome-scale metabolic model of Gardnerella vaginalis: 6 reactions and 12 genes.
The model file names no subsystems; reactions are grouped by the subsystem or pathway that their identifiers have in BiGG, VMH, KEGG or MetaCyc, so a group may be only a fragment of its pathway.
The model names genes by KEGG entries, such as gak:X907_0578. These are probably homologs, not this organism's own genes.

1. ATP:selenate adenylyltransferase, EC 2.7.7.4
   Selenate + ATP <-> PPi + Adenylylselenate  (cytosol)
   Genes: gak:X907_0578 or rpe:RPE_1761 or abq:ABAZ39_06030

2. Hydrogen selenide:NADP+ oxidoreductase, EC 1.8.1.-, 1.8.1.9
   Selenite + 3 NADPH + 4 H+ <-> Selenide + 3 H2O + 3 NADP  (cytosol)
   Genes: gvg:HMPREF0421_20118 or tac:Ta0984 or cmr:Cycma_1744 or tsm:ASU32_13775

3. CHLREDRAFT_179884 aminotransferase-like protein [SP:A8JGE3_CHLRE], EC 4.4.1.16
   Selenocysteine + AH2 <-> L-Alanine + Selenide + A  (cytosol)
   Genes: gvh:HMPREF9231_1026 or cuj:CUL131002_1183c

4. methaneselenol:NADP+ oxidoreductase, EC 1.8.1.9
   Methylselenic acid + 2 NADPH + 3 H+ <-> Methaneselenol + 2 H2O + 2 NADP  (cytosol)
   Genes: gvg:HMPREF0421_20118 or tac:Ta0984 or cmr:Cycma_1744 or tsm:ASU32_13775

5. 5-methyltetrahydropteroyltri-L-glutamate:L-selenohomocysteine Se-methyltransferase, EC 2.1.1.13, 2.1.1.14
   Selenohomocysteine + 5-Methyltetrahydropteroyltri-L-glutamate <-> Tetrahydropteroyltri-L-glutamate + Selenomethionine  (cytosol)
   Genes: gvh:HMPREF9231_0819 or daa:AKL17_2636

6. Selenomethionine:tRNAMet ligase (AMP-forming), EC 6.1.1.10
   ATP + 2 H+ + Selenomethionine + tRNA(Met) <-> Selenomethionyl-tRNA(Met) + PPi + AMP  (cytosol)
   Genes: gvg:HMPREF0421_20283

Subsystem: Selenocompound metabolism